Model Exported from COBRA Toolbox (hongzhonglu/yeast_GEM_multi_omics_analysis): Transport [ce, erm]
Organism: Saccharomyces cerevisiae S288C
52 reactions and 1 gene.

1. 1-phosphatidyl-1D-myo-inositol (1-16:0, 2-16:1) transport, ER membrane-cell envelope
   1-phosphatidyl-1D-myo-inositol (1-16:0, 2-16:1) (s_3118) <-> 1-phosphatidyl-1D-myo-inositol (1-16:0, 2-16:1) (s_3323)  (cytoplasm)

2. 1-phosphatidyl-1D-myo-inositol (1-16:1, 2-16:1) transport, ER membrane-cell envelope
   1-phosphatidyl-1D-myo-inositol (1-16:1, 2-16:1) (s_3119) <-> 1-phosphatidyl-1D-myo-inositol (1-16:1, 2-16:1) (s_3326)  (cytoplasm)

3. 1-phosphatidyl-1D-myo-inositol (1-18:0, 2-16:1) transport, ER membrane-cell envelope
   1-phosphatidyl-1D-myo-inositol (1-18:0, 2-16:1) (s_3120) <-> 1-phosphatidyl-1D-myo-inositol (1-18:0, 2-16:1) (s_3328)  (cytoplasm)

4. 1-phosphatidyl-1D-myo-inositol (1-18:1, 2-16:1) transport, ER membrane-cell envelope
   1-phosphatidyl-1D-myo-inositol (1-18:1, 2-16:1) (s_3121) <-> 1-phosphatidyl-1D-myo-inositol (1-18:1, 2-16:1) (s_3330)  (cytoplasm)

5. 1-phosphatidyl-1D-myo-inositol (1-16:0, 2-18:1) transport, ER membrane-cell envelope
   1-phosphatidyl-1D-myo-inositol (1-16:0, 2-18:1) (s_3122) <-> 1-phosphatidyl-1D-myo-inositol (1-16:0, 2-18:1) (s_3332)  (cytoplasm)

6. 1-phosphatidyl-1D-myo-inositol (1-16:1, 2-18:1) transport, ER membrane-cell envelope
   1-phosphatidyl-1D-myo-inositol (1-16:1, 2-18:1) (s_3123) <-> 1-phosphatidyl-1D-myo-inositol (1-16:1, 2-18:1) (s_3334)  (cytoplasm)

7. 1-phosphatidyl-1D-myo-inositol (1-18:0, 2-18:1) transport, ER membrane-cell envelope
   1-phosphatidyl-1D-myo-inositol (1-18:0, 2-18:1) (s_3124) <-> 1-phosphatidyl-1D-myo-inositol (1-18:0, 2-18:1) (s_3336)  (cytoplasm)

8. 1-phosphatidyl-1D-myo-inositol (1-18:1, 2-18:1) transport, ER membrane-cell envelope
   1-phosphatidyl-1D-myo-inositol (1-18:1, 2-18:1) (s_3125) <-> 1-phosphatidyl-1D-myo-inositol (1-18:1, 2-18:1) (s_3338)  (cytoplasm)

9. phosphatidylcholine (1-16:0, 2-16:1) transport, ER membrane-cell envelope
   phosphatidylcholine (1-16:0, 2-16:1) (s_3207) <-> phosphatidylcholine (1-16:0, 2-16:1) (s_3448)  (cytoplasm)

10. phosphatidylcholine (1-16:1, 2-16:1) transport, ER membrane-cell envelope
   phosphatidylcholine (1-16:1, 2-16:1) (s_3208) <-> phosphatidylcholine (1-16:1, 2-16:1) (s_3452)  (cytoplasm)

11. phosphatidylcholine (1-18:0, 2-16:1) transport, ER membrane-cell envelope
   phosphatidylcholine (1-18:0, 2-16:1) (s_3209) <-> phosphatidylcholine (1-18:0, 2-16:1) (s_3454)  (cytoplasm)

12. phosphatidylcholine (1-18:1, 2-16:1) transport, ER membrane-cell envelope
   phosphatidylcholine (1-18:1, 2-16:1) (s_3210) <-> phosphatidylcholine (1-18:1, 2-16:1) (s_3456)  (cytoplasm)

13. phosphatidylcholine (1-16:0, 2-18:1) transport, ER membrane-cell envelope
   phosphatidylcholine (1-16:0, 2-18:1) (s_3211) <-> phosphatidylcholine (1-16:0, 2-18:1) (s_3458)  (cytoplasm)

14. phosphatidylcholine (1-16:1, 2-18:1) transport, ER membrane-cell envelope
   phosphatidylcholine (1-16:1, 2-18:1) (s_3212) <-> phosphatidylcholine (1-16:1, 2-18:1) (s_3460)  (cytoplasm)

15. phosphatidylcholine (1-18:0, 2-18:1) transport, ER membrane-cell envelope
   phosphatidylcholine (1-18:0, 2-18:1) (s_3213) <-> phosphatidylcholine (1-18:0, 2-18:1) (s_3461)  (cytoplasm)

16. phosphatidylcholine (1-18:1, 2-18:1) transport, ER membrane-cell envelope
   phosphatidylcholine (1-18:1, 2-18:1) (s_3214) <-> phosphatidylcholine (1-18:1, 2-18:1) (s_3462)  (cytoplasm)

17. phosphatidyl-L-serine (1-16:0, 2-16:1) transport, ER membrane-cell envelope
   phosphatidyl-L-serine (1-16:0, 2-16:1) (s_3109) <-> phosphatidyl-L-serine (1-16:0, 2-16:1) (s_3478)  (cytoplasm)
   Genes: NEO1 [YIL048W]

18. phosphatidyl-L-serine (1-16:1, 2-16:1) transport, ER membrane-cell envelope
   phosphatidyl-L-serine (1-16:1, 2-16:1) (s_3110) <-> phosphatidyl-L-serine (1-16:1, 2-16:1) (s_3480)  (cytoplasm)
   Genes: NEO1 [YIL048W]

19. phosphatidyl-L-serine (1-18:0, 2-16:1) transport, ER membrane-cell envelope
   phosphatidyl-L-serine (1-18:0, 2-16:1) (s_3111) <-> phosphatidyl-L-serine (1-18:0, 2-16:1) (s_3482)  (cytoplasm)
   Genes: NEO1 [YIL048W]

20. phosphatidyl-L-serine (1-18:1, 2-16:1) transport, ER membrane-cell envelope
   phosphatidyl-L-serine (1-18:1, 2-16:1) (s_3112) <-> phosphatidyl-L-serine (1-18:1, 2-16:1) (s_3484)  (cytoplasm)
   Genes: NEO1 [YIL048W]

21. phosphatidyl-L-serine (1-16:0, 2-18:1) transport, ER membrane-cell envelope
   phosphatidyl-L-serine (1-16:0, 2-18:1) (s_3113) <-> phosphatidyl-L-serine (1-16:0, 2-18:1) (s_3486)  (cytoplasm)
   Genes: NEO1 [YIL048W]

22. phosphatidyl-L-serine (1-16:1, 2-18:1) transport, ER membrane-cell envelope
   phosphatidyl-L-serine (1-16:1, 2-18:1) (s_3114) <-> phosphatidyl-L-serine (1-16:1, 2-18:1) (s_3487)  (cytoplasm)
   Genes: NEO1 [YIL048W]

23. phosphatidyl-L-serine (1-18:0, 2-18:1) transport, ER membrane-cell envelope
   phosphatidyl-L-serine (1-18:0, 2-18:1) (s_3115) <-> phosphatidyl-L-serine (1-18:0, 2-18:1) (s_3488)  (cytoplasm)
   Genes: NEO1 [YIL048W]

24. phosphatidyl-L-serine (1-18:1, 2-18:1) transport, ER membrane-cell envelope
   phosphatidyl-L-serine (1-18:1, 2-18:1) (s_3116) <-> phosphatidyl-L-serine (1-18:1, 2-18:1) (s_3489)  (cytoplasm)
   Genes: NEO1 [YIL048W]

25. lignoceric acid transport, cell envelope-ER membrane
   lignoceric acid (s_2864) <-> lignoceric acid (s_2869)  (cytoplasm)

26. cerotic acid transport, cell envelope-ER membrane
   cerotic acid (s_2866) <-> cerotic acid (s_2870)  (cytoplasm)

27. phosphatidate (1-16:0, 2-16:1) transport, cell envelope-ER membrane
   phosphatidate (1-16:0, 2-16:1) (s_3527) <-> phosphatidate (1-16:0, 2-16:1) (s_2954)  (cytoplasm)

28. phosphatidate (1-16:1, 2-16:1) transport, cell envelope-ER membrane
   phosphatidate (1-16:1, 2-16:1) (s_3528) <-> phosphatidate (1-16:1, 2-16:1) (s_2956)  (cytoplasm)

29. phosphatidate (1-18:0, 2-16:1) transport, cell envelope-ER membrane
   phosphatidate (1-18:0, 2-16:1) (s_3529) <-> phosphatidate (1-18:0, 2-16:1) (s_2958)  (cytoplasm)

30. phosphatidate (1-18:1, 2-16:1) transport, cell envelope-ER membrane
   phosphatidate (1-18:1, 2-16:1) (s_3530) <-> phosphatidate (1-18:1, 2-16:1) (s_2960)  (cytoplasm)

31. phosphatidate (1-16:0, 2-18:1) transport, cell envelope-ER membrane
   phosphatidate (1-16:0, 2-18:1) (s_3531) <-> phosphatidate (1-16:0, 2-18:1) (s_2955)  (cytoplasm)

32. phosphatidate (1-16:1, 2-18:1) transport, cell envelope-ER membrane
   phosphatidate (1-16:1, 2-18:1) (s_3532) <-> phosphatidate (1-16:1, 2-18:1) (s_2957)  (cytoplasm)

33. phosphatidate (1-18:0, 2-18:1) transport, cell envelope-ER membrane
   phosphatidate (1-18:0, 2-18:1) (s_3533) <-> phosphatidate (1-18:0, 2-18:1) (s_2959)  (cytoplasm)

34. phosphatidate (1-18:1, 2-18:1) transport, cell envelope-ER membrane
   phosphatidate (1-18:1, 2-18:1) (s_3534) <-> phosphatidate (1-18:1, 2-18:1) (s_2961)  (cytoplasm)

35. 1-phosphatidyl-1D-myo-inositol 4-phosphate (1-16:0, 2-16:1) transport, cell envelope-ER membrane
   1-phosphatidyl-1D-myo-inositol 4-phosphate (1-16:0, 2-16:1) (s_3325) <-> 1-phosphatidyl-1D-myo-inositol 4-phosphate (1-16:0, 2-16:1) (s_3584)  (cytoplasm)

36. 1-phosphatidyl-1D-myo-inositol 4-phosphate (1-16:1, 2-16:1) transport, cell envelope-ER membrane
   1-phosphatidyl-1D-myo-inositol 4-phosphate (1-16:1, 2-16:1) (s_3327) <-> 1-phosphatidyl-1D-myo-inositol 4-phosphate (1-16:1, 2-16:1) (s_3585)  (cytoplasm)

37. 1-phosphatidyl-1D-myo-inositol 4-phosphate (1-18:0, 2-16:1) transport, cell envelope-ER membrane
   1-phosphatidyl-1D-myo-inositol 4-phosphate (1-18:0, 2-16:1) (s_3329) <-> 1-phosphatidyl-1D-myo-inositol 4-phosphate (1-18:0, 2-16:1) (s_3586)  (cytoplasm)

38. 1-phosphatidyl-1D-myo-inositol 4-phosphate (1-18:1, 2-16:1) transport, cell envelope-ER membrane
   1-phosphatidyl-1D-myo-inositol 4-phosphate (1-18:1, 2-16:1) (s_3331) <-> 1-phosphatidyl-1D-myo-inositol 4-phosphate (1-18:1, 2-16:1) (s_3587)  (cytoplasm)

39. 1-phosphatidyl-1D-myo-inositol 4-phosphate (1-16:0, 2-18:1) transport, cell envelope-ER membrane
   1-phosphatidyl-1D-myo-inositol 4-phosphate (1-16:0, 2-18:1) (s_3333) <-> 1-phosphatidyl-1D-myo-inositol 4-phosphate (1-16:0, 2-18:1) (s_3588)  (cytoplasm)

40. 1-phosphatidyl-1D-myo-inositol 4-phosphate (1-16:1, 2-18:1) transport, cell envelope-ER membrane
   1-phosphatidyl-1D-myo-inositol 4-phosphate (1-16:1, 2-18:1) (s_3335) <-> 1-phosphatidyl-1D-myo-inositol 4-phosphate (1-16:1, 2-18:1) (s_3589)  (cytoplasm)

41. 1-phosphatidyl-1D-myo-inositol 4-phosphate (1-18:0, 2-18:1) transport, cell envelope-ER membrane
   1-phosphatidyl-1D-myo-inositol 4-phosphate (1-18:0, 2-18:1) (s_3337) <-> 1-phosphatidyl-1D-myo-inositol 4-phosphate (1-18:0, 2-18:1) (s_3590)  (cytoplasm)

42. 1-phosphatidyl-1D-myo-inositol 4-phosphate (1-18:1, 2-18:1) transport, cell envelope-ER membrane
   1-phosphatidyl-1D-myo-inositol 4-phosphate (1-18:1, 2-18:1) (s_3339) <-> 1-phosphatidyl-1D-myo-inositol 4-phosphate (1-18:1, 2-18:1) (s_3591)  (cytoplasm)

43. 1-phosphatidyl-1D-myo-inositol 4,5-bisphosphate (1-16:0, 2-16:1) transport, cell envelope-ER membrane
   1-phosphatidyl-1D-myo-inositol 4,5-bisphosphate (1-16:0, 2-16:1) (s_3408) <-> 1-phosphatidyl-1D-myo-inositol 4,5-bisphosphate (1-16:0, 2-16:1) (s_3608)  (cytoplasm)

44. 1-phosphatidyl-1D-myo-inositol 4,5-bisphosphate (1-16:1, 2-16:1) transport, cell envelope-ER membrane
   1-phosphatidyl-1D-myo-inositol 4,5-bisphosphate (1-16:1, 2-16:1) (s_3409) <-> 1-phosphatidyl-1D-myo-inositol 4,5-bisphosphate (1-16:1, 2-16:1) (s_3609)  (cytoplasm)

45. 1-phosphatidyl-1D-myo-inositol 4,5-bisphosphate (1-18:0, 2-16:1) transport, cell envelope-ER membrane
   1-phosphatidyl-1D-myo-inositol 4,5-bisphosphate (1-18:0, 2-16:1) (s_3410) <-> 1-phosphatidyl-1D-myo-inositol 4,5-bisphosphate (1-18:0, 2-16:1) (s_3610)  (cytoplasm)

46. 1-phosphatidyl-1D-myo-inositol 4,5-bisphosphate (1-18:1, 2-16:1) transport, cell envelope-ER membrane
   1-phosphatidyl-1D-myo-inositol 4,5-bisphosphate (1-18:1, 2-16:1) (s_3411) <-> 1-phosphatidyl-1D-myo-inositol 4,5-bisphosphate (1-18:1, 2-16:1) (s_3611)  (cytoplasm)

47. 1-phosphatidyl-1D-myo-inositol 4,5-bisphosphate (1-16:0, 2-18:1) transport, cell envelope-ER membrane
   1-phosphatidyl-1D-myo-inositol 4,5-bisphosphate (1-16:0, 2-18:1) (s_3412) <-> 1-phosphatidyl-1D-myo-inositol 4,5-bisphosphate (1-16:0, 2-18:1) (s_3612)  (cytoplasm)

48. 1-phosphatidyl-1D-myo-inositol 4,5-bisphosphate (1-16:1, 2-18:1) transport, cell envelope-ER membrane
   1-phosphatidyl-1D-myo-inositol 4,5-bisphosphate (1-16:1, 2-18:1) (s_3413) <-> 1-phosphatidyl-1D-myo-inositol 4,5-bisphosphate (1-16:1, 2-18:1) (s_3613)  (cytoplasm)

49. 1-phosphatidyl-1D-myo-inositol 4,5-bisphosphate (1-18:0, 2-18:1) transport, cell envelope-ER membrane
   1-phosphatidyl-1D-myo-inositol 4,5-bisphosphate (1-18:0, 2-18:1) (s_3414) <-> 1-phosphatidyl-1D-myo-inositol 4,5-bisphosphate (1-18:0, 2-18:1) (s_3614)  (cytoplasm)

50. 1-phosphatidyl-1D-myo-inositol 4,5-bisphosphate (1-18:1, 2-18:1) transport, cell envelope-ER membrane
   1-phosphatidyl-1D-myo-inositol 4,5-bisphosphate (1-18:1, 2-18:1) (s_3415) <-> 1-phosphatidyl-1D-myo-inositol 4,5-bisphosphate (1-18:1, 2-18:1) (s_3615)  (cytoplasm)

51. zymosteryl palmitoleate transport, ER membrane-cell envelope
   zymosteryl palmitoleate (s_3446) <-> zymosteryl palmitoleate (s_3669)  (cytoplasm)

52. zymosteryl oleate transport, ER membrane-cell envelope
   zymosteryl oleate (s_3445) <-> zymosteryl oleate (s_3670)  (cytoplasm)